Organism: Homo sapiens
Category: Metabolic

Summary
A triglyceride (TG, triacylglycerol, TAG, or triacylglyceride) is an ester derived from glycerol and three fatty acids. Triglycerides are the main constituents of body fat in humans and other animals, as well as vegetable fat. They are also present in the blood to enable the bidirectional transference of adipose fat and blood glucose from the liver, and are a major component of human skin oils. (Wikipedia) De novo biosynthesis of triglycerides is also known as the phosphatidic acid pathway, and it is mainly associated with the liver and adipose tissue. All membrane-localized enzymes are coloured dark green in the image. First, dihydroxyacetone phosphate (or glycerone phosphate) from glycolysis is used by the cytosolic enzyme glycerol-3-phosphate dehydrogenase [NAD(+)] to synthesize sn-glycerol 3-phosphate. Second, the mitochondrial outer membrane enzyme glycerol-3-phosphate acyltransferase esterifies an acyl-group to the sn-1 position of sn-glycerol 3-phosphate to form 1-acyl-sn-glycerol 3-phosphate (lysophosphatidic acid or LPA). The next three steps are localized to the endoplasmic reticulum membrane. The enzyme 1-acyl-sn-glycerol-3-phosphate acyltransferase converts LPA into phosphatidic acid (1,2-diacyl-sn-glycerol 3-phosphate) by esterifying an acyl-group to the sn-2 position of the glycerol backbone. Next, magnesium-dependent phosphatidate phosphatase catalyzes the conversion of phosphatidic acid into diacylglycerol. Last, the enzyme diacylglycerol O-acyltransferase synthesizes triacylglycerol from diacylglycerol and a fatty acyl-CoA.

Steps
1. NADH + Dihydroxyacetone phosphate + Hydrogen Ion => NAD + Glycerol 3-phosphate; catalyst: Glycerol-3-phosphate dehydrogenase [NAD(+)], cytoplasmic (GPD1)
2. Gondoyl-CoA + Glycerol 3-phosphate => Coenzyme A + LPA(20:1(11Z)/0:0); catalyst: Glycerol-3-phosphate acyltransferase 1, mitochondrial (GPAM)
3. Nervonoyl-CoA + LPA(20:1(11Z)/0:0) => Coenzyme A + PA(20:1(11Z)/24:1(15Z)); catalyst: 1-acyl-sn-glycerol-3-phosphate acyltransferase alpha (AGPAT1)
4. Water + PA(20:1(11Z)/24:1(15Z)) => DG(20:1(11Z)/24:1(15Z)/0:0) + Phosphate; catalyst: Phosphatidate phosphatase LPIN1 (LPIN1)
5. DG(20:1(11Z)/24:1(15Z)/0:0) + Stearidonoyl-CoA => Coenzyme A + TG(20:1(11Z)/24:1(15Z)/18:4(6Z,9Z,12Z,15Z)); catalyst: Diacylglycerol O-acyltransferase 1 (DGAT1)

Linked pathways
Glycolysis via Dihydroxyacetone phosphate

Proteins
Glycerol-3-phosphate acyltransferase 1, mitochondrial (GPAM, Q9HCL2); Glycerol-3-phosphate dehydrogenase [NAD(+)], cytoplasmic (GPD1, P21695); 1-acyl-sn-glycerol-3-phosphate acyltransferase alpha (AGPAT1, Q99943); Diacylglycerol O-acyltransferase 1 (DGAT1, O75907); Phosphatidate phosphatase LPIN1 (LPIN1, Q14693)

Metabolites
Coenzyme A; DG(20:1(11Z)/24:1(15Z)/0:0); Dihydroxyacetone phosphate; Glycerol 3-phosphate; Gondoyl-CoA; Hydrogen Ion; LPA(20:1(11Z)/0:0); NAD; NADH; Nervonoyl-CoA; PA(20:1(11Z)/24:1(15Z)); Phosphate; Stearidonoyl-CoA; TG(20:1(11Z)/24:1(15Z)/18:4(6Z,9Z,12Z,15Z)); Water

References
PMID 18238778, PMID 21873652, PMID 16214399, PMID 8944226, PMID 24549054, PMID 7772607, PMID 14702039, PMID 17974005

Pathway: De Novo Triacylglycerol Biosynthesis TG(20:1(11Z)/24:1(15Z)/18:4(6Z,9Z,12Z,15Z)) (SMP0022798, PW023673)